One subsystem of iSSON_1240 (pascalaldo/bigg_models_data), a genome-scale metabolic model of an organism or community that the file does not name: 49 reactions and 15 genes.
The model file names no subsystems; reactions are grouped by the subsystem or pathway that their identifiers have in BiGG, VMH, KEGG or MetaCyc, so a group may be only a fragment of its pathway.

reaction | equation | compartment | EC | gene rule | PMID
acyl-CoA dehydrogenase (butanoyl-CoA) | Butanoyl-CoA + FAD <=> Crotonoyl-CoA + FADH2 | cytosol | 1.3.3.6, 1.3.8.1, 1.3.8.7 | SSON_0263 | -
3-hydroxyacyl-CoA dehydratase (3-hydroxybutanoyl-CoA) | (S)-3-Hydroxybutanoyl-CoA <=> Crotonoyl-CoA + H2O | cytosol | 4.2.1.150, 4.2.1.17, 4.2.1.55 | SSON_4019 or SSON_2397 | -
acyl-CoA dehydrogenase (hexanoyl-CoA) | FAD + Hexanoyl-CoA (n-C6:0CoA) <=> FADH2 + trans-Hex-2-enoyl-CoA | cytosol | 1.3.99.3 | SSON_0263 | -
3-hydroxyacyl-CoA dehydratase (3-hydroxyhexanoyl-CoA) | (S)-3-Hydroxyhexanoyl-CoA <=> H2O + trans-Hex-2-enoyl-CoA | cytosol | 4.2.1.17, 4.2.1.74 | SSON_4019 or SSON_2397 | -
acyl-CoA dehydrogenase (octanoyl-CoA) | FAD + Octanoyl-CoA (n-C8:0CoA) <=> FADH2 + trans-Oct-2-enoyl-CoA | cytosol | 1.3.3.6, 1.3.8.7, 1.3.8.8 | SSON_0263 | -
3-hydroxyacyl-CoA dehydratase (3-hydroxyoctanoyl-CoA) | (S)-3-Hydroxyoctanoyl-CoA <=> H2O + trans-Oct-2-enoyl-CoA | cytosol | 4.2.1.17, 4.2.1.74 | SSON_4019 or SSON_2397 | -
acyl-CoA dehydrogenase (decanoyl-CoA) | Decanoyl-CoA (n-C10:0CoA) + FAD <=> trans-Dec-2-enoyl-CoA + FADH2 | cytosol | 1.3.99.3 | SSON_0263 | -
3-hydroxyacyl-CoA dehydratase (3-hydroxydecanoyl-CoA) | (S)-3-Hydroxydecanoyl-CoA <=> trans-Dec-2-enoyl-CoA + H2O | cytosol | 4.2.1.17, 4.2.1.74 | SSON_4019 or SSON_2397 | -
acyl-CoA dehydrogenase (dodecanoyl-CoA) | Dodecanoyl-CoA (n-C12:0CoA) + FAD <=> trans-Dodec-2-enoyl-CoA + FADH2 | cytosol | 1.3.3.6, 1.3.8.7, 1.3.8.8 | SSON_0263 | -
3-hydroxyacyl-CoA dehydratase (3-hydroxydodecanoyl-CoA) | (S)-3-Hydroxydodecanoyl-CoA <=> trans-Dodec-2-enoyl-CoA + H2O | cytosol | 4.2.1.17, 4.2.1.74 | SSON_4019 or SSON_2397 | -
acyl-CoA dehydrogenase (tetradecanoyl-CoA) | FAD + Tetradecanoyl-CoA (n-C14:0CoA) <=> FADH2 + trans-Tetradec-2-enoyl-CoA | cytosol | 1.3.3.6, 1.3.8.7, 1.3.8.8 | SSON_0263 | -
3-cis-2-trans-enoyl-CoA isomerase | Tetradecenoyl-CoA (n-C14:1CoA) <=> trans-Tetradec-2-enoyl-CoA | cytosol | 5.3.3.8 | SSON_4019 | -
3-hydroxyacyl-CoA dehydratase (3-hydroxytetradecanoyl-CoA) | (S)-3-Hydroxytetradecanoyl-CoA <=> H2O + trans-Tetradec-2-enoyl-CoA | cytosol | 4.2.1.17, 4.2.1.74 | SSON_4019 or SSON_2397 | -
acyl-CoA dehydrogenase (octadecanoyl-CoA) | FAD + Stearoyl-CoA (n-C18:0CoA) <=> FADH2 + trans-Octadec-2-enoyl-CoA | cytosol | - | SSON_0263 | -
3-cis-2-trans-enoyl-CoA isomerase | Octadecenoyl-CoA (n-C18:1CoA) <=> trans-Octadec-2-enoyl-CoA | cytosol | 5.3.3.8 | SSON_4019 | -
3-hydroxyacyl-CoA dehydratase (3-hydroxyoctadecanoyl-CoA) | (S)-3-Hydroxyoctadecanoyl-CoA <=> H2O + trans-Octadec-2-enoyl-CoA | cytosol | 4.2.1.134, 4.2.1.17 | SSON_4019 or SSON_2397 | -
3-cis-2-trans-enoyl-CoA isomerase | Hexadecenoyl-CoA (n-C16:1CoA) <=> trans-Hexadec-2-enoyl-CoA | cytosol | 5.3.3.8 | SSON_4019 | -
acyl-CoA dehydrogenase (hexadecanoyl-CoA) | FAD + Palmitoyl-CoA (n-C16:0CoA) <=> FADH2 + trans-Hexadec-2-enoyl-CoA | cytosol | 1.3.3.6, 1.3.8.7, 1.3.8.8 | SSON_0263 | -
3-hydroxyacyl-CoA dehydratase (3-hydroxyhexadecanoyl-CoA) | (S)-3-Hydroxyhexadecanoyl-CoA <=> H2O + trans-Hexadec-2-enoyl-CoA | cytosol | 4.2.1.17, 4.2.1.74 | SSON_4019 or SSON_2397 | -
acetyl-CoA C-acetyltransferase | 2 Acetyl-CoA <=> Acetoacetyl-CoA + CoA | cytosol | 2.3.1.9 | SSON_2283 or SSON_2398 or SSON_4018 | -
3-hydroxyacyl-CoA dehydrogenase (acetoacetyl-CoA) | Acetoacetyl-CoA + H+ + NADH <=> (S)-3-Hydroxybutanoyl-CoA + NAD+ | cytosol | 1.1.1.35 | SSON_4019 or SSON_2397 | -
3 hydroxyacyl CoA dehydrogenase acetoacetyl CoA | (S)-3-Hydroxybutanoyl-CoA + NAD+ => Acetoacetyl-CoA + H+ + NADH | cytosol | 1.1.1.35 | SSON_4019 or SSON_2397 | -
acetyl-CoA C-acyltransferase (butanoyl-CoA) (r) | Acetyl-CoA + Butanoyl-CoA <=> 3-Oxohexanoyl-CoA + CoA | cytosol | 2.3.1.16, 2.3.1.9 | SSON_2398 or SSON_4018 | -
3-hydroxyacyl-CoA dehydrogenase (3-oxohexanoyl-CoA) | 3-Oxohexanoyl-CoA + H+ + NADH <=> (S)-3-Hydroxyhexanoyl-CoA + NAD+ | cytosol | 1.1.1.211, 1.1.1.35 | SSON_4019 or SSON_2397 | -
3 hydroxyacyl CoA dehydrogenase 3 oxohexanoyl CoA | (S)-3-Hydroxyhexanoyl-CoA + NAD+ => 3-Oxohexanoyl-CoA + H+ + NADH | cytosol | 1.1.1.211, 1.1.1.35 | SSON_4019 or SSON_2397 | -
acetyl-CoA C-acyltransferase (hexanoyl-CoA) (r) | Acetyl-CoA + Hexanoyl-CoA (n-C6:0CoA) <=> 3-Oxooctanoyl-CoA + CoA | cytosol | 2.3.1.9 | SSON_2398 or SSON_4018 | -
3-hydroxyacyl-CoA dehydrogenase (3-oxooctanoyl-CoA) | 3-Oxooctanoyl-CoA + H+ + NADH <=> (S)-3-Hydroxyoctanoyl-CoA + NAD+ | cytosol | 1.1.1.211, 1.1.1.35 | SSON_4019 or SSON_2397 | -
3 hydroxyacyl CoA dehydrogenase 3 oxooctanoyl CoA | (S)-3-Hydroxyoctanoyl-CoA + NAD+ => 3-Oxooctanoyl-CoA + H+ + NADH | cytosol | 1.1.1.211, 1.1.1.35 | SSON_2397 or SSON_4019 | -
acetyl-CoA C-acyltransferase (octanoyl-CoA) (r) | Acetyl-CoA + Octanoyl-CoA (n-C8:0CoA) <=> 3-Oxodecanoyl-CoA + CoA | cytosol | 2.3.1.16, 2.3.1.9 | SSON_2398 or SSON_4018 | -
3-hydroxyacyl-CoA dehydrogenase (3-oxodecanoyl-CoA) | 3-Oxodecanoyl-CoA + H+ + NADH <=> (S)-3-Hydroxydecanoyl-CoA + NAD+ | cytosol | 1.1.1.211, 1.1.1.35 | SSON_4019 or SSON_2397 | -
3 hydroxyacyl CoA dehydrogenase 3 oxodecanoyl CoA | (S)-3-Hydroxydecanoyl-CoA + NAD+ => 3-Oxodecanoyl-CoA + H+ + NADH | cytosol | 1.1.1.211, 1.1.1.35 | SSON_4019 or SSON_2397 | -
acetyl-CoA C-acyltransferase (decanoyl-CoA) (r) | Acetyl-CoA + Decanoyl-CoA (n-C10:0CoA) <=> 3-Oxododecanoyl-CoA + CoA | cytosol | 2.3.1.9 | SSON_2398 or SSON_4018 | -
3-hydroxyacyl-CoA dehydrogenase (3-oxododecanoyl-CoA) | 3-Oxododecanoyl-CoA + H+ + NADH <=> (S)-3-Hydroxydodecanoyl-CoA + NAD+ | cytosol | 1.1.1.211, 1.1.1.35 | SSON_4019 or SSON_2397 | -
3 hydroxyacyl CoA dehydrogenase 3 oxododecanoyl CoA | (S)-3-Hydroxydodecanoyl-CoA + NAD+ => 3-Oxododecanoyl-CoA + H+ + NADH | cytosol | 1.1.1.211, 1.1.1.35 | SSON_4019 or SSON_2397 | -
acetyl-CoA C-acyltransferase (dodecanoyl-CoA) (r) | Acetyl-CoA + Dodecanoyl-CoA (n-C12:0CoA) <=> 3-Oxotetradecanoyl-CoA + CoA | cytosol | 2.3.1.16, 2.3.1.9 | SSON_2398 or SSON_4018 | -
3-hydroxyacyl-CoA dehydrogenase (3-oxotetradecanoyl-CoA) | 3-Oxotetradecanoyl-CoA + H+ + NADH <=> (S)-3-Hydroxytetradecanoyl-CoA + NAD+ | cytosol | 1.1.1.211, 1.1.1.35 | SSON_4019 or SSON_2397 | -
3 hydroxyacyl CoA dehydrogenase 3 oxotetradecanoyl CoA | (S)-3-Hydroxytetradecanoyl-CoA + NAD+ => 3-Oxotetradecanoyl-CoA + H+ + NADH | cytosol | 1.1.1.211, 1.1.1.35 | SSON_4019 or SSON_2397 | -
acetyl-CoA C-acyltransferase (tetradecanoyl-CoA) (r) | Acetyl-CoA + Tetradecanoyl-CoA (n-C14:0CoA) <=> 3-Oxohexadecanoyl-CoA + CoA | cytosol | 2.3.1.155, 2.3.1.16, 2.3.1.9 | SSON_2398 or SSON_4018 | -
3-hydroxyacyl-CoA dehydrogenase (3-oxohexadecanoyl-CoA) | 3-Oxohexadecanoyl-CoA + H+ + NADH <=> (S)-3-Hydroxyhexadecanoyl-CoA + NAD+ | cytosol | 1.1.1.211, 1.1.1.35 | SSON_4019 or SSON_2397 | -
3 hydroxyacyl CoA dehydrogenase 3 oxohexadecanoyl CoA | (S)-3-Hydroxyhexadecanoyl-CoA + NAD+ => 3-Oxohexadecanoyl-CoA + H+ + NADH | cytosol | 1.1.1.211, 1.1.1.35 | SSON_4019 or SSON_2397 | -
acetyl-CoA acyltransferase (hexadecanoyl-CoA), (r) | 3-Oxooctadecanoyl-CoA + CoA <=> Acetyl-CoA + Palmitoyl-CoA (n-C16:0CoA) | cytosol | - | SSON_2398 or SSON_4018 | -
acetyl-CoA carboxylase | Acetyl-CoA + ATP + Bicarbonate => ADP + H+ + Malonyl-CoA + Phosphate | cytosol | 6.4.1.2 | SSON_0197 and SSON_2374 and SSON_3396 and SSON_3397 | -
Malonyl-CoA-ACP transacylase | acyl carrier protein + Malonyl-CoA <=> CoA + Malonyl-[acyl-carrier protein] | cytosol | 2.3.1.-, 2.3.1.0, 2.3.1.39 | SSON_1114 and SSON_1112 | -
beta-ketoacyl-ACP synthase | Acetyl-ACP + H+ + Malonyl-[acyl-carrier protein] => acyl carrier protein + Acetoacetyl-ACP + CO2 | cytosol | 2.3.1.-, 2.3.1.179, 2.3.1.180 | SSON_2381 or SSON_1115 | -
Acetyl-CoA ACP transacylase | acyl carrier protein + Acetyl-CoA <=> Acetyl-ACP + CoA | cytosol | 2.3.1.-, 2.3.1.179, 2.3.1.180 | SSON_1114 and SSON_1111 | -
beta-ketoacyl-ACP synthase (2) | Acetyl-CoA + H+ + Malonyl-[acyl-carrier protein] => Acetoacetyl-ACP + CO2 + CoA | cytosol | 2.3.1.180 | SSON_1111 | -
Malonyl-ACP decarboxylase | H+ + Malonyl-[acyl-carrier protein] => Acetyl-ACP + CO2 | cytosol | 2.3.1, 4.1.1.87 | SSON_2381 | -
3-hydroxyacyl-CoA dehydrogenase (3-oxooctadecanoyl-CoA), peroxisomal | 3-Oxooctadecanoyl-CoA + H+ + NADH <=> (S)-3-Hydroxyoctadecanoyl-CoA + NAD+ | cytosol | 1.1.1.35 | SSON_4019 or SSON_2397 | -
3 hydroxyacyl CoA dehydrogenase 3 oxooctadecanoyl CoA | (S)-3-Hydroxyoctadecanoyl-CoA + NAD+ => 3-Oxooctadecanoyl-CoA + H+ + NADH | cytosol | 1.1.1.35 | SSON_4019 or SSON_2397 | -

Genes: SSON_2283, SSON_2398, SSON_4018, SSON_0197, SSON_2374, SSON_3396, SSON_3397, SSON_0263, SSON_1114, SSON_1111, SSON_4019, SSON_2397, SSON_2381, SSON_1115, SSON_1112

Subsystem: Membrane Lipid Metabolism